BY (cumbof/muODE): L-isoleucine biosynthesis V
Organism: an organism or community that the file does not name
7 reactions and 5 genes.

1. Acetate:CoA ligase (AMP-forming), EC 6.2.1.1
   ATP + CoA + Acetate → PPi + H+ + AMP + Acetyl-CoA  (cytosol)
   Genes: CM170637_1_458

2. ATP:acetate adenylyltransferase, EC 6.2.1.1
   ATP + Acetate → PPi + Acetyl adenylate  (cytosol)
   Genes: CM170637_1_458

3. acetyl adenylate:CoA acetyltransferase, EC 6.2.1.1
   CoA + Acetyl adenylate → H+ + AMP + Acetyl-CoA  (cytosol)
   Genes: CM170637_1_458

4. L-Leucine:2-oxoglutarate aminotransferase, EC 2.6.1.42
   2-Oxoglutarate + L-Leucine ⇌ L-Glutamate + 4MOP  (cytosol)
   Genes: CM170637_1_239

5. L-Valine:2-oxoglutarate aminotransferase, EC 2.6.1.42
   2-Oxoglutarate + L-Valine ⇌ L-Glutamate + 3-Methyl-2-oxobutanoate  (cytosol)
   Genes: CM170637_1_239

6. L-Isoleucine:2-oxoglutarate aminotransferase, EC 2.6.1.42
   2-Oxoglutarate + L-Isoleucine ⇌ L-Glutamate + 3MOP  (cytosol)
   Genes: CM170637_1_239

7. 2-oxobutanoate:ferredoxin 2-oxidoreductase (CoA-propionylating), EC 1.2.7.1
   CoA + 2-Oxobutyrate + 2 Oxidizedferredoxin → H+ + CO2 + Propionyl-CoA + 2 Reducedferredoxin  (cytosol)
   Genes: CM170637_1_4351 and CM170637_1_4353 and CM170637_1_4354